A KEGG organism pathway
Organism: Listeria monocytogenes 07PF0776 (serotype 4b) (Prokaryotes > Bacteria > Bacilli > Listeria)
The steps and any description are KEGG's general ones. This genome's genes are matched to them by orthology.

Reaction sequence 1 (genes listed for only part of it)
(1) L-Aspartate => 4-Phospho-L-aspartate. ATP + L-Aspartate <=> ADP + 4-Phospho-L-aspartate (R00480, EC 2.7.2.4). Catalysed by aspartate kinase: MUO_06370, MUO_07405, MUO_11855.
(2) 4-Phospho-L-aspartate => L-Aspartate 4-semialdehyde. L-Aspartate 4-semialdehyde + Orthophosphate + NADP+ <=> 4-Phospho-L-aspartate + NADPH + H+ (R02291, EC 1.2.1.11). Catalysed by aspartate-semialdehyde dehydrogenase: MUO_07410.
(3) L-Aspartate 4-semialdehyde <=> L-Homoserine. L-Homoserine + NAD+ <=> L-Aspartate 4-semialdehyde + NADH + H+ (R01773, EC 1.1.1.3). Catalysed by homoserine dehydrogenase: MUO_12720. Alternatively: L-Homoserine + NADP+ <=> L-Aspartate 4-semialdehyde + NADPH + H+ (R01775, EC 1.1.1.3). Catalysed by homoserine dehydrogenase: MUO_12720.
(4) L-Homoserine <=> O-Succinyl-L-homoserine. Succinyl-CoA + L-Homoserine <=> CoA + O-Succinyl-L-homoserine (R01777, EC 2.3.1.46). Catalysed by homoserine O-acetyltransferase/O-succinyltransferase: metX (MUO_03220).
(5) O-Succinyl-L-homoserine => L-Cystathionine. O-Succinyl-L-homoserine + L-Cysteine <=> L-Cystathionine + Succinate (R03260, EC 2.5.1.48). Catalysed by cystathionine gamma-synthase: MUO_08640.
(6) From the product of step 3: L-Homoserine => O-Phospho-L-homoserine. ATP + L-Homoserine <=> ADP + O-Phospho-L-homoserine (R01771, EC 2.7.1.39). Catalysed by homoserine kinase: MUO_12710.
(7) O-Phospho-L-homoserine => L-Cystathionine. Reaction R13363. No gene is listed for this step.
(8) L-Cystathionine => L-Homocysteine. L-Cystathionine + H2O <=> L-Homocysteine + Ammonia + Pyruvate (R01286, EC 4.4.1.13). Catalysed by cysteine-S-conjugate beta-lyase: MUO_08635; cysteine-S-conjugate beta-lyase: MUO_11835.
(9) L-Homocysteine => L-Methionine. 5-Methyltetrahydrofolate + L-Homocysteine <=> Tetrahydrofolate + L-Methionine (R00946, EC 2.1.1.13). Catalysed by methionine synthase / methylenetetrahydrofolate reductase (NADH): MUO_08630. Alternatively: 5-Methyltetrahydropteroyltri-L-glutamate + L-Homocysteine <=> Tetrahydropteroyltri-L-glutamate + L-Methionine (R04405, EC 2.1.1.14). Catalysed by 5-methyltetrahydropteroyltriglutamate--homocysteine methyltransferase: MUO_08645.

Reaction sequence 2
(1) L-Serine <=> O-Acetyl-L-serine. L-Serine + Acetyl-CoA <=> O-Acetyl-L-serine + CoA (R00586, EC 2.3.1.30). Catalysed by serine O-acetyltransferase: MUO_01340.
(2) O-Acetyl-L-serine + Hydrogen sulfide => L-Cysteine. O-Acetyl-L-serine + Hydrogen sulfide <=> L-Cysteine + Acetate (R00897, EC 2.5.1.47). Catalysed by cysteine synthase: MUO_01260.

Reaction sequence 3 (genes listed for only part of it)
(1) L-Methionine => S-Adenosyl-L-methionine. Orthophosphate + Diphosphate + S-Adenosyl-L-methionine <=> ATP + L-Methionine + H2O (R00177, EC 2.5.1.6). Catalysed by S-adenosylmethionine synthetase: MUO_08560.
(2) S-Adenosyl-L-methionine => S-Adenosyl-L-homocysteine. Reaction R10404. No gene is listed for this step.
(3) S-Adenosyl-L-homocysteine => S-Ribosyl-L-homocysteine. S-Adenosyl-L-homocysteine + H2O <=> S-Ribosyl-L-homocysteine + Adenine (R00194, EC 3.2.2.9). Catalysed by adenosylhomocysteine nucleosidase: MUO_07695.
(4) S-Ribosyl-L-homocysteine => L-Homocysteine. S-Ribosyl-L-homocysteine <=> (S)-4,5-Dihydroxypentane-2,3-dione + L-Homocysteine (R01291, EC 4.4.1.21). Catalysed by S-ribosylhomocysteine lyase: MUO_06670.
(5) L-Homocysteine => L-Cystathionine. Reaction R10305. No gene is listed for this step.
(6) L-Cystathionine <=> L-Cysteine. Reaction R01001. No gene is listed for this step.

Further reactions
5'-Methylthioadenosine => 5-Methylthio-D-ribose. 5'-Methylthioadenosine + H2O <=> Adenine + 5-Methylthio-D-ribose (R01401, EC 3.2.2.9). Catalysed by adenosylhomocysteine nucleosidase: MUO_07695.
4-Methylthio-2-oxobutanoic acid <=> L-Methionine. L-Glutamine + 4-Methylthio-2-oxobutanoic acid <=> 2-Oxoglutaramate + L-Methionine (R12507, EC 2.6.1.117). Catalysed by L-glutamine---4-(methylsulfanyl)-2-oxobutanoate aminotransferase: MUO_01625.
Methanethiol => L-Methionine. O-Acetyl-L-homoserine + Methanethiol <=> L-Methionine + Acetate (R00651, EC 2.5.1.49). Catalysed by O-acetylhomoserine (thiol)-lyase: MUO_03225.
L-Homoserine => O-Acetyl-L-homoserine. Acetyl-CoA + L-Homoserine <=> CoA + O-Acetyl-L-homoserine (R01776, EC 2.3.1.31). Catalysed by homoserine O-acetyltransferase/O-succinyltransferase: metX.
O-Acetyl-L-homoserine => L-Homocysteine. O-Acetyl-L-homoserine + Hydrogen sulfide <=> L-Homocysteine + Acetate (R01287, EC 2.5.1.49). Catalysed by O-acetylhomoserine (thiol)-lyase: MUO_03225.
O-Acetyl-L-homoserine => L-Homocysteine. O-Acetyl-L-homoserine + Thiosulfate + Thioredoxin + H+ <=> L-Homocysteine + Sulfite + Thioredoxin disulfide + Acetate (R02026). Catalysed by cystathionine gamma-synthase: MUO_08640; O-acetylhomoserine (thiol)-lyase: MUO_03225.
O-Acetyl-L-homoserine => L-Cystathionine. O-Acetyl-L-homoserine + L-Cysteine <=> L-Cystathionine + Acetate (R03217, EC 2.5.1.48). Catalysed by cystathionine gamma-synthase: MUO_08640.
O-Succinyl-L-homoserine => 2-Oxobutanoate. O-Succinyl-L-homoserine + H2O <=> 2-Oxobutanoate + Succinate + Ammonia (R00999, EC 2.5.1.48). Catalysed by cystathionine gamma-synthase: MUO_08640.
2-Oxobutanoate <=> (S)-2-Aminobutanoate. (S)-2-Aminobutanoate + 2-Oxoglutarate <=> 2-Oxobutanoate + L-Glutamate (R10991, EC 2.6.1.42). Catalysed by branched-chain amino acid aminotransferase: MUO_05165.
O-Succinyl-L-homoserine => L-Homocysteine. O-Succinyl-L-homoserine + Hydrogen sulfide <=> L-Homocysteine + Succinate (R01288, EC 2.5.1.48). Catalysed by cystathionine gamma-synthase: MUO_08640.
L-Cysteine <=> Pyruvate. L-Cysteine + H2O <=> Hydrogen sulfide + Pyruvate + Ammonia (R00782, EC 4.4.1.13). Catalysed by cysteine-S-conjugate beta-lyase: MUO_08635; cysteine-S-conjugate beta-lyase: MUO_11835.
3-Sulfino-L-alanine => 3-Sulfinylpyruvate. 3-Sulfino-L-alanine + 2-Oxoglutarate <=> 3-Sulfinylpyruvate + L-Glutamate (R02619, EC 2.6.1.1). Catalysed by aspartate aminotransferase: MUO_09735.
Mercaptopyruvate => 3-Mercaptolactate. 3-Mercaptolactate + NAD+ <=> Mercaptopyruvate + NADH + H+ (R03104, EC 1.1.1.27). Catalysed by L-lactate dehydrogenase: ldh (MUO_01195), MUO_07900, MUO_08575.
L-Cysteine <=> Mercaptopyruvate. L-Cysteine + 2-Oxoglutarate <=> Mercaptopyruvate + Glutamate (R00896, EC 2.6.1.1). Catalysed by aspartate aminotransferase: MUO_09735.
L-Cysteate <=> 3-Sulfopyruvate. L-Cysteate + 2-Oxoglutarate <=> 3-Sulfopyruvate + L-Glutamate (R02433, EC 2.6.1.1). Catalysed by aspartate aminotransferase: MUO_09735.
L-Cystine => Thiocysteine. L-Cystine + H2O <=> Pyruvate + Ammonia + Thiocysteine (R02408, EC 4.4.1.13). Catalysed by cysteine-S-conjugate beta-lyase: MUO_08635; cysteine-S-conjugate beta-lyase: MUO_11835.
L-Serine => Dehydroalanine. L-Serine <=> Dehydroalanine + H2O (R00590, EC 4.3.1.17). Catalysed by L-serine dehydratase: MUO_09305, MUO_09310.
O-Phospho-L-serine <=> 3-Phosphonooxypyruvate. O-Phospho-L-serine + 2-Oxoglutarate <=> 3-Phosphonooxypyruvate + L-Glutamate (R04173, EC 2.6.1.52). Catalysed by phosphoserine aminotransferase: MUO_14195.
3-Phosphonooxypyruvate <=> 3-Phospho-D-glycerate. 3-Phospho-D-glycerate + NAD+ <=> 3-Phosphonooxypyruvate + NADH + H+ (R01513, EC 1.1.1.95). Catalysed by D-3-phosphoglycerate dehydrogenase / 2-oxoglutarate reductase: MUO_14190.
O-Phospho-L-serine => L-Cysteine. O-Phospho-L-serine + Hydrogen sulfide <=> L-Cysteine + Orthophosphate (R07274, EC 2.5.1.47). Catalysed by cysteine synthase: MUO_01260.
L-Methionine S-oxide => L-Methionine. L-Methionine + Thioredoxin disulfide + H2O <=> L-Methionine S-oxide + Thioredoxin (R02025, EC 1.8.4.14). Catalysed by L-methionine (R)-S-oxide reductase: MUO_08205.

This pathway is Cysteine and methionine metabolism - Listeria monocytogenes 07PF0776 (serotype 4b).
KEGG pathway lmp00270
Class: Metabolism > Amino acid metabolism

Cysteine and methionine are sulfur-containing amino acids. Cysteine is synthesized from serine through different pathways in different organism groups. In bacteria and plants, cysteine is converted from serine (via acetylserine) by transfer of hydrogen sulfide. In animals, methionine-derived homocysteine is used as sulfur source and its condensation product with serine (cystathionine) is converted to cysteine. Cysteine is metabolized to pyruvate in multiple routes. Methionine is an essential amino acid, which animals cannot synthesize. In bacteria and plants, methionine is synthesized from aspartate. S-Adenosylmethionine (SAM), synthesized from methionine and ATP, is a methyl group donor in many important transfer reactions including DNA methylation for regulation of gene expression. SAM may also be used to regenerate methionine in the methionine salvage pathway.

Modules complete in this genome
Cysteine biosynthesis, serine => cysteine (M00021)
Methionine biosynthesis, aspartate => homoserine => methionine (M00017)
